SRR9219922.asm1 (Gibbons-Lab/2021_microbiome_course_data): Pentose phosphate pathway
Organism: an organism or community that the file does not name
15 reactions and 21 genes.
The model file names no subsystems; reactions are grouped by the subsystem or pathway that their identifiers have in BiGG, VMH, KEGG or MetaCyc, so a group may be only a fragment of its pathway.

1. Glucose 6-phosphate dehydrogenase, EC 1.1.1.363, 1.1.1.49
   D-Glucose 6-phosphate + NADP+ ⇌ 6-phospho-D-glucono-1,5-lactone + H+ + NADPH  (cytosol)

2. 6-phosphogluconolactonase, EC 3.1.1.31
   6-phospho-D-glucono-1,5-lactone + H2O → 6-Phospho-D-gluconate + H+  (cytosol)
   Genes: k141_118_16 or k141_18_11

3. 6-phosphogluconate dehydratase, EC 4.2.1.12
   6-Phospho-D-gluconate → 2-Dehydro-3-deoxy-D-gluconate 6-phosphate + H2O  (cytosol)
   Genes: k141_374_19 or k141_426_25

4. 2-dehydro-3-deoxy-phosphogluconate aldolase, EC 4.1.2.14, 4.1.2.55
   2-Dehydro-3-deoxy-D-gluconate 6-phosphate → Glyceraldehyde 3-phosphate + Pyruvate  (cytosol)
   Genes: k141_212_17 or k141_31_19

5. Transaldolase, EC 2.2.1.2
   Glyceraldehyde 3-phosphate + Sedoheptulose 7-phosphate ⇌ D-Erythrose 4-phosphate + D-Fructose 6-phosphate  (cytosol)
   Genes: k141_367_120

6. Sedoheptulose 1,7-bisphosphate D-glyceraldehyde-3-phosphate-lyase, EC 4.1.2.13
   Sedoheptulose 1,7-bisphosphate ⇌ Dihydroxyacetone phosphate + D-Erythrose 4-phosphate  (cytosol)
   Genes: k141_151_3

7. Transketolase, EC 2.2.1.1
   D-Erythrose 4-phosphate + D-Xylulose 5-phosphate ⇌ D-Fructose 6-phosphate + Glyceraldehyde 3-phosphate  (cytosol)
   Genes: k141_367_121 or k141_367_122 or (k141_367_121 and k141_367_122)

8. Transketolase, EC 2.2.1.1
   Alpha-D-Ribose 5-phosphate + D-Xylulose 5-phosphate ⇌ Glyceraldehyde 3-phosphate + Sedoheptulose 7-phosphate  (cytosol)
   Genes: k141_367_121 or k141_367_122 or (k141_367_121 and k141_367_122)

9. Phosphofructokinase (s7p), EC 2.7.1.11
   ATP + Sedoheptulose 7-phosphate → ADP + H+ + Sedoheptulose 1,7-bisphosphate  (cytosol)
   Genes: k141_208_11 or k141_367_115 or k141_374_2 or (k141_209_33 and k141_374_2)

10. Sedoheptulose-bisphosphatase, EC 3.1.3.11, 3.1.3.37
   H2O + Sedoheptulose 1,7-bisphosphate → Phosphate + Sedoheptulose 7-phosphate  (cytosol)
   Genes: k141_371_40

11. Glucose 6 phosphate isomerase, EC 5.1.3.15, 5.3.1.9
   D-Glucose 6-phosphate ⇌ Beta D glucose 6 phosphate  (cytosol)
   Genes: k141_397_19

12. PPM2_2
   2-deoxy-alpha-D-ribose 1-phosphate → 2-Deoxy-D-ribose 5-phosphate + 2 H+  (cytosol)
   Genes: k141_63_20

13. Ribose-5-phosphate isomerase, EC 5.3.1.6
   Alpha-D-Ribose 5-phosphate ⇌ D-Ribulose 5-phosphate  (cytosol)
   Genes: k141_209_4

14. Ribulose 5-phosphate 3-epimerase, EC 5.1.3.1
   D-Ribulose 5-phosphate ⇌ D-Xylulose 5-phosphate  (cytosol)
   Genes: k141_102_28 or k141_367_39

15. Phosphoketolase (xylulose-5-phosphate utilizing)
   Phosphate + D-Xylulose 5-phosphate → Acetyl phosphate + Glyceraldehyde 3-phosphate + H2O  (cytosol)
   Genes: k141_71_4

Genes: k141_212_17, k141_31_19, k141_374_19, k141_426_25, k141_151_3, k141_397_19, k141_208_11, k141_367_115, k141_374_2, k141_209_33, k141_118_16, k141_18_11, k141_71_4, k141_63_20, k141_102_28, k141_367_39, k141_209_4, k141_371_40, k141_367_120, k141_367_121, k141_367_122